# Cardiolipin Biosynthesis CL(a-13:0/a-13:0/i-21:0/i-17:0)[rac] (SMP0408142)

Organism: Mus musculus
Category: Metabolite Pathway / Metabolic

## Description
Cardiolipin (CL) is an important component of the inner mitochondrial membrane where it constitutes about 20% of the total lipid composition. It is essential for the optimal function of numerous enzymes that are involved in mitochondrial energy metabolism (Wikipedia). Cardiolipin biosynthesis occurs mainly in the mitochondria, but there also exists an alternative synthesis route for CDP-diacylglycerol that takes place in the endoplasmic reticulum. This second route may supplement this pathway. All membrane-localized enzymes are coloured dark green in the image. First, dihydroxyacetone phosphate (or glycerone phosphate) from glycolysis is used by the cytosolic enzyme glycerol-3-phosphate dehydrogenase [NAD(+)] to synthesize sn-glycerol 3-phosphate. Second, the mitochondrial outer membrane enzyme glycerol-3-phosphate acyltransferase esterifies an acyl-group to the sn-1 position of sn-glycerol 3-phosphate to form 1-acyl-sn-glycerol 3-phosphate (lysophosphatidic acid or LPA). Third, the enzyme 1-acyl-sn-glycerol-3-phosphate acyltransferase converts LPA into phosphatidic acid (PA or 1,2-diacyl-sn-glycerol 3-phosphate) by esterifying an acyl-group to the sn-2 position of the glycerol backbone. PA is then transferred to the inner mitochondrial membrane to continue cardiolipin synthesis. Fourth, magnesium-dependent phosphatidate cytidylyltransferase catalyzes the conversion of PA into CDP-diacylglycerol. Fifth, CDP-diacylglycerol--glycerol-3-phosphate 3-phosphatidyltransferase synthesizes phosphatidylglycerophosphate (PGP). Sixth, phosphatidylglycerophosphatase and protein-tyrosine phosphatase dephosphorylates PGP to form phosphatidylglycerol (PG). Last, cardiolipin synthase catalyzes the synthesis of cardiolipin by transferring a phosphatidyl group from a second CDP-diacylglycerol to PG. It requires a divalent metal cation cofactor.

## References
PMID 3027100, PMID 3755721, PMID 3015943, PMID 1721057, PMID 16682971, PMID 16141072